1496.3136.PATRIC.KEGGprot.bhi (csbl/cdifficile_diet_interactions): Exchange and demand reactions
Organism: an organism or community that the file does not name
48 reactions.

Boundary reactions, extracellular, both ways: Na+; K+; Co2+; L-Histidine; L-Lysine; Fe2+; L-Methionine; L-Tyrosine; Folate; Mg; PAN; Ca2+; L-Proline; Nicotinamide; L-Glutamate; Nitrite; Sucrose; L-Tryptophan; Sulfite; Phosphate; Trithionate; Cl-; Pyridoxol; Nitrate; L-Phenylalanine; HYXN; Cytosine; L-Isoleucine; BIOT; L-Valine; Riboflavin; Mn2+; L-Arginine; L-Leucine; H2O; D-mannose-6-phosphate; H+; Ubiquinol-8; L-Alanine; L-Asparagine; L-Aspartate; L-Cysteine; L-Glutamine; Glycine; L-Serine; L-Threonine; D-Glucose.

Boundary reactions, cytosol, leaves the system: Biomass.